Flavonoid, isoflavonoid, and polyphenol metabolism in Escherichia coli KTE154
Subsystem of AGORA2 Escherichia coli KTE154, a genome-scale metabolic model of Escherichia coli KTE154, version 2.01. It holds 23 reactions and 20 genes.

- S-Adenosyl-L-methionine + zymosterol ⇌ S-Adenosyl-L-homocysteine + Fecosterol + H+ in the cytosol. S-Adenosyl-L-methionine:zymosterol C-methyltransferase, encoded by A317_RS04270 or WP_000816232.1.
- S-Adenosyl-L-methionine + Cycloartenol ⇌ 24-Methylenecycloartanol + S-Adenosyl-L-homocysteine + H+ in the cytosol. S-Adenosyl-L-methionine: Cycloartenol Methyltransferase, encoded by WP_000816232.1 or A317_RS04270.
- Protein N6,N6-dimethyl-L-lysine + S-Adenosyl-L-methionine ⇌ Protein N6,N6,N6-trimethyl-L-lysine + S-Adenosyl-L-homocysteine in the cytosol. S-Adenosyl-L-methionine:cytochrome-c-L-lysine N6-methyltransferase, encoded by A317_RS01260.
- S-Adenosyl-L-methionine + Calmodulin L-lysine ⇌ S-Adenosyl-L-homocysteine + Calmodulin N6-methyl-L-lysine + H+ in the cytosol. S-Adenosyl-L-methionine:calmodulin-L-lysine N6-methyltransferase, encoded by A317_RS01260.
- 16-Methoxy-2,3-dihydro-3-hydroxytabersonine + S-Adenosyl-L-methionine ⇌ S-Adenosyl-L-homocysteine + Deacetoxyvindoline + H+ in the cytosol. S-adenosyl-L-methionine:16-methoxy-2,3-dihydro-3-hydroxytabersonine N-methyltransferase, encoded by A317_RS13885 or WP_001619111.1.
- S-Adenosyl-L-methionine + Apigenin ⇌ Acacetin + S-Adenosyl-L-homocysteine + H+ in the cytosol. S-Adenosyl-L-methionine:5,7,4-trihydroxyflavone 4-O-methyltransferase, encoded by WP_000098896.1 or A317_RS22120.
- Caffeoyl-CoA + Pelargonidin 3,5-di-beta-D-glucoside ⇌ CoA + H+ + Pelargonidin 3-glucoside 5-caffeoylglucoside in the cytosol. hydroxycinnamoyl-CoA:anthocyanidin 3,5-diglucoside 5-O-glucoside-6-O-hydroxycinnamoyltransferase, encoded by A317_RS09290.
- Caffeoyl-CoA + Delphinidin 3,5-diglucoside ⇌ CoA + Delphinidin 3-glucoside 5-caffoyl-glucoside + H+ in the cytosol. hydroxycinnamoyl-CoA:anthocyanidin 3,5-diglucoside 5-O-glucoside-6-O-hydroxycinnamoyltransferase, encoded by A317_RS09290.
- 4-coumaroyl-CoA(4-) + Pelargonidin 3,5-di-beta-D-glucoside ⇌ Pelargonidin 3-O-beta-D-glucoside 5-O-(6-coumaroyl-beta-D-glucoside) + CoA in the cytosol. hydroxycinnamoyl-CoA:anthocyanidin 3,5-diglucoside 5-O-glucoside-6-O-hydroxycinnamoyltransferase, encoded by A317_RS09290.
- 4-coumaroyl-CoA(4-) + Delphinidin 3,5-diglucoside ⇌ Delphinidin 3-O-beta-D-glucoside 5-O-(6-coumaroyl-beta-D-glucoside) + CoA in the cytosol. hydroxycinnamoyl-CoA:anthocyanidin 3,5-diglucoside 5-O-glucoside-6-O-hydroxycinnamoyltransferase, encoded by A317_RS09290.
- Caffeoyl-CoA + Cyanin ⇌ Cyanidin 3-glucoside 5-caffeoylglucoside + CoA + H+ in the cytosol. hydroxycinnamoyl-CoA:anthocyanidin 3,5-diglucoside 5-O-glucoside-6-O-hydroxycinnamoyltransferase, encoded by A317_RS09290.
- 4-coumaroyl-CoA(4-) + Cyanin ⇌ Cyanidin 3-O-beta-D-glucoside 5-O-(6-coumaroyl-beta-D-glucoside) + CoA in the cytosol. hydroxycinnamoyl-CoA:anthocyanidin 3,5-diglucoside 5-O-glucoside-6-O-hydroxycinnamoyltransferase, encoded by A317_RS09290.
- Kievitone hydrate ⇌ H2O + Kievitone in the cytosol. Kievitone-hydrate hydro-lyase, encoded by A317_RS20045.
- 4-Methylumbelliferyl acetate + H2O ⇌ Acetate + H+ + Hymecromone in the cytosol. 4-Methylumbelliferyl-acetate acylhydrolase, encoded by A317_RS15875 or WP_000801813.1.
- anthranilate + Malonyl-CoA ⇌ CoA + N-Malonylanthranilate in the cytosol. Malonyl-CoA:anthranilate N-malonyltransferase, encoded by WP_001186650.1 or A317_RS14045.
- NAD+ + (R)-Mandelate ⇌ Benzoylformate + H+ + NADH in the cytosol. (R)-mandelate:NAD+ 2-oxidoreductase, encoded by A317_RS07490 or WP_000799956.1.
- O2 + Quercetin ⇌ 2-Protocatechoylphloroglucinolcarboxylate + carbon monoxide in the cytosol. quercetin:oxygen 2,3-oxidoreductase (decyclizing), encoded by WP_000639811.1.
- H2O + NAD+ + (R)-(+)-Citronellal ⇌ Citronellate + 2 H+ + NADH in the cytosol. (R)-(+)-Citronellal:NAD+ Oxidoreductase, encoded by WP_000799956.1 or A317_RS07490.
- H2O + NAD+ + (S)-3,7-Dimethyloct-6-enal ⇌ Citronellate + 2 H+ + NADH in the cytosol. (S)-(-)-Citronellal:NAD+ Oxidoreductase, encoded by WP_000799956.1 or A317_RS07490.
- NADP+ + Thiomorpholine 3-carboxylate ⇌ 3,4-Dehydrothiomorpholine-3-carboxylate + H+ + NADPH in the cytosol. thiomorpholine-3-carboxylate:NADP+ 5,6-oxidoreductase, encoded by WP_001028095.1 or A317_RS18110.
- NAD+ + Thiomorpholine 3-carboxylate ⇌ 3,4-Dehydrothiomorpholine-3-carboxylate + H+ + NADH in the cytosol. thiomorpholine-3-carboxylate:NAD+ 5,6-oxidoreductase, encoded by WP_001028095.1 or A317_RS18110.
- Violaxanthin ⇌ Neoxanthin in the cytosol. violaxanthin-neoxanthin isomerase (epoxide-opening), encoded by A317_RS13165 or A317_RS17170.
- 9-cis-Neoxanthin ⇌ 9-cis-Violaxanthin in the cytosol. violaxanthin-neoxanthin isomerase (epoxide-opening), encoded by A317_RS17170 or A317_RS13165.